1423749.3 (emmamglass/ProbioticsAndWomensHealth): Tryptophan metabolism
Organism: Limosilactobacillus gastricus DSM 16045
4 reactions and 5 genes.
The model file names no subsystems; reactions are grouped by the subsystem or pathway that their identifiers have in BiGG, VMH, KEGG or MetaCyc, so a group may be only a fragment of its pathway.
The model names genes by KEGG entries, such as lagg:B0E33_10030. These are probably homologs, not this organism's own genes.

1. Indole Acetamide Hydrolase (rxn38702_c), EC 3.5.1.4
   Indole-3-acetamide + H2O -> Indoleacetate + NH3  (cytosol)
   Genes: lagg:B0E33_10030 or lko:ABN16_11425 or vei:Veis_0353

2. Arylformamidase (rxn34212_c), EC 3.5.1.9
   N-Formylkynurenine + H2O <-> L-Kynurenine + Formate + H+  (cytosol)
   Genes: smu:SMU_1172c or roo:G5S37_31135

3. Aryl-formylamine amidohydrolase (rxn03362_c), EC 3.5.1.9
   5-Hydroxy-N-formylkynurenine + H2O <-> 5-Hydroxykynurenine + Formate + H+  (cytosol)
   Genes: smu:SMU_1172c or roo:G5S37_31135

4. N-Formylanthranilate amidohydrolase (rxn00729_c), EC 3.5.1.9
   Formylanthranilate + H2O <-> Formate + H+ + Anthranilate  (cytosol)
   Genes: smu:SMU_1172c or roo:G5S37_31135